One subsystem of AGORA2 Escherichia coli KTE48, a genome-scale metabolic model of Escherichia coli KTE48, version 2.01: 4 reactions and 7 genes.

reaction | equation | compartment | EC | gene rule | PMID
Diphosphomevalonate Decarboxylase, Cytosol | (R)-5-Diphosphomevalonate + ATP → ADP + CO2 + Isopentenyl diphosphate + phosphate | cytosol | - | WP_000137662.1 | -
Isopentenyl-Diphosphate D-Isomerase | Isopentenyl diphosphate ⇌ Dimethylallyl diphosphate | cytosol | 5.3.3.2 | WP_001192814.1 or A1S5_RS04645 | -
(2E,6E)-farnesyl-diphosphate diphosphate-lyase(alpha-farnesene-forming) | Farnesyl diphosphate ⇌ alpha-Farnesene + Diphosphate | cytosol | - | WP_000918470.1 or A1S5_RS07235 | -
Mevalonate Kinase (ATP) Cytosol | ATP + (R)-mevalonate → (R)-5-phosphonatomevalonate(3-) + ADP + H+ | cytosol | - | WP_001219312.1 or A1S5_RS07130 | -

Subsystem: Squalene and cholesterol synthesis